A KEGG organism pathway
Organism: Amycolatopsis carbonis (Prokaryotes > Bacteria > Actinomycetota > Amycolatopsis)
Genes are placed on KEGG's reference pathway by orthology. The organism may not use every step.

Reaction sequence 1:
(1) Pyruvate => (S)-2-Acetolactate. (S)-2-Acetolactate + CO2 <=> 2 Pyruvate (R00226, EC 2.2.1.6). Catalysed by acetolactate synthase I/II/III large subunit: QRX50_05730, QRX50_15965, QRX50_16060, QRX50_28905, QRX50_43875, QRX50_48045; acetolactate synthase I/III small subunit: ilvN (QRX50_48040).
(2) (S)-2-Acetolactate <=> 3-Hydroxy-3-methyl-2-oxobutanoic acid (R05071, EC 1.1.1.86). Catalysed by ketol-acid reductoisomerase: ilvC (QRX50_48035).
(3) 3-Hydroxy-3-methyl-2-oxobutanoic acid => (R)-2,3-Dihydroxy-3-methylbutanoate. (R)-2,3-Dihydroxy-3-methylbutanoate + NADP+ <=> 3-Hydroxy-3-methyl-2-oxobutanoic acid + NADPH + H+ (R04440, EC 1.1.1.86). Catalysed by ketol-acid reductoisomerase: ilvC.
* Alternative to steps 2-3: (S)-2-Acetolactate => (R)-2,3-Dihydroxy-3-methylbutanoate. (R)-2,3-Dihydroxy-3-methylbutanoate + NADP+ <=> (S)-2-Acetolactate + NADPH + H+ (R04439, EC 1.1.1.86). Catalysed by ketol-acid reductoisomerase: ilvC.
(4) (R)-2,3-Dihydroxy-3-methylbutanoate => 3-Methyl-2-oxobutanoic acid. (R)-2,3-Dihydroxy-3-methylbutanoate <=> 3-Methyl-2-oxobutanoic acid + H2O (R04441, EC 4.2.1.9). Catalysed by dihydroxy-acid dehydratase: ilvD (QRX50_19640), QRX50_42400, ilvD (QRX50_48055).
(5) 3-Methyl-2-oxobutanoic acid <=> L-Valine. L-Valine + 2-Oxoglutarate <=> 3-Methyl-2-oxobutanoic acid + L-Glutamate (R01214, EC 2.6.1.42). Catalysed by branched-chain amino acid aminotransferase: QRX50_46070.
(6) New starting compound: 2-Oxobutanoate => (S)-2-Aceto-2-hydroxybutanoate. Pyruvate + 2-Oxobutanoate <=> (S)-2-Aceto-2-hydroxybutanoate + CO2 (R08648, EC 2.2.1.6). Catalysed by acetolactate synthase I/II/III large subunit: QRX50_05730, QRX50_15965, QRX50_16060, QRX50_28905, QRX50_43875, QRX50_48045; acetolactate synthase I/III small subunit: ilvN.
(7) (S)-2-Aceto-2-hydroxybutanoate <=> (R)-3-Hydroxy-3-methyl-2-oxopentanoate (R05069, EC 1.1.1.86). Catalysed by ketol-acid reductoisomerase: ilvC.
(8) (R)-3-Hydroxy-3-methyl-2-oxopentanoate => (R)-2,3-Dihydroxy-3-methylpentanoate. (R)-2,3-Dihydroxy-3-methylpentanoate + NADP+ <=> (R)-3-Hydroxy-3-methyl-2-oxopentanoate + NADPH + H+ (R05068, EC 1.1.1.86). Catalysed by ketol-acid reductoisomerase: ilvC.
(9) (R)-2,3-Dihydroxy-3-methylpentanoate => (S)-3-Methyl-2-oxopentanoic acid. (R)-2,3-Dihydroxy-3-methylpentanoate <=> (S)-3-Methyl-2-oxopentanoic acid + H2O (R05070, EC 4.2.1.9). Catalysed by dihydroxy-acid dehydratase: ilvD, QRX50_42400.
(10) (S)-3-Methyl-2-oxopentanoic acid <=> L-Isoleucine. L-Isoleucine + 2-Oxoglutarate <=> (S)-3-Methyl-2-oxopentanoic acid + L-Glutamate (R02199, EC 2.6.1.42). Catalysed by branched-chain amino acid aminotransferase: QRX50_46070.

Reaction sequence 2:
(1) L-Aspartate => 4-Phospho-L-aspartate. ATP + L-Aspartate <=> ADP + 4-Phospho-L-aspartate (R00480, EC 2.7.2.4). Catalysed by aspartate kinase: QRX50_10830.
(2) 4-Phospho-L-aspartate => L-Aspartate 4-semialdehyde. L-Aspartate 4-semialdehyde + Orthophosphate + NADP+ <=> 4-Phospho-L-aspartate + NADPH + H+ (R02291, EC 1.2.1.11). Catalysed by aspartate-semialdehyde dehydrogenase: QRX50_10835.
(3) L-Aspartate 4-semialdehyde => (2S,4S)-4-Hydroxy-2,3,4,5-tetrahydrodipicolinate. L-Aspartate 4-semialdehyde + Pyruvate <=> (2S,4S)-4-Hydroxy-2,3,4,5-tetrahydrodipicolinate + H2O (R10147, EC 4.3.3.7). Catalysed by 4-hydroxy-tetrahydrodipicolinate synthase: QRX50_10440, dapA (QRX50_25275), QRX50_26055, QRX50_41520, QRX50_49245.
(4) (2S,4S)-4-Hydroxy-2,3,4,5-tetrahydrodipicolinate => 2,3,4,5-Tetrahydrodipicolinate. 2,3,4,5-Tetrahydrodipicolinate + NAD+ + H2O <=> (2S,4S)-4-Hydroxy-2,3,4,5-tetrahydrodipicolinate + NADH + H+ (R04198, EC 1.17.1.8). Catalysed by 4-hydroxy-tetrahydrodipicolinate reductase: dapB (QRX50_25215). Alternatively: 2,3,4,5-Tetrahydrodipicolinate + NADP+ + H2O <=> (2S,4S)-4-Hydroxy-2,3,4,5-tetrahydrodipicolinate + NADPH + H+ (R04199, EC 1.17.1.8). Catalysed by 4-hydroxy-tetrahydrodipicolinate reductase: dapB.
(5) 2,3,4,5-Tetrahydrodipicolinate => N-Succinyl-2-L-amino-6-oxoheptanedioate. Succinyl-CoA + 2,3,4,5-Tetrahydrodipicolinate + H2O <=> CoA + N-Succinyl-2-L-amino-6-oxoheptanedioate (R04365, EC 2.3.1.117). Catalysed by 2,3,4,5-tetrahydropyridine-2,6-dicarboxylate N-succinyltransferase: dapD (QRX50_02375).
(6) N-Succinyl-2-L-amino-6-oxoheptanedioate => N-Succinyl-LL-2,6-diaminoheptanedioate. N-Succinyl-LL-2,6-diaminoheptanedioate + 2-Oxoglutarate <=> N-Succinyl-2-L-amino-6-oxoheptanedioate + L-Glutamate (R04475, EC 2.6.1.17). Catalysed by acetylornithine/N-succinyldiaminopimelate aminotransferase: QRX50_27530; N-succinyldiaminopimelate aminotransferase: QRX50_05330.
(7) N-Succinyl-LL-2,6-diaminoheptanedioate => LL-2,6-Diaminoheptanedioate. N-Succinyl-LL-2,6-diaminoheptanedioate + H2O <=> Succinate + LL-2,6-Diaminoheptanedioate (R02734, EC 3.5.1.18). Catalysed by succinyl-diaminopimelate desuccinylase: dapE (QRX50_02365).
(8) LL-2,6-Diaminoheptanedioate <=> meso-2,6-Diaminoheptanedioate (R02735, EC 5.1.1.7). Catalysed by diaminopimelate epimerase: dapF (QRX50_45130).
(9) meso-2,6-Diaminoheptanedioate => L-Lysine. meso-2,6-Diaminoheptanedioate <=> L-Lysine + CO2 (R00451, EC 4.1.1.20). Catalysed by diaminopimelate decarboxylase: lysA (QRX50_10415), lysA (QRX50_16530).

Reaction sequence 3:
(1) 5-Phospho-alpha-D-ribose 1-diphosphate => 1-(5-Phospho-D-ribosyl)-ATP. 1-(5-Phospho-D-ribosyl)-ATP + Diphosphate <=> ATP + 5-Phospho-alpha-D-ribose 1-diphosphate (R01071, EC 2.4.2.17). Catalysed by ATP phosphoribosyltransferase: hisG (QRX50_32355).
(2) 1-(5-Phospho-D-ribosyl)-ATP => Phosphoribosyl-AMP. 1-(5-Phospho-D-ribosyl)-ATP + H2O <=> Phosphoribosyl-AMP + Diphosphate (R04035, EC 3.6.1.31). Catalysed by phosphoribosyl-ATP pyrophosphohydrolase: QRX50_32350.
(3) Phosphoribosyl-AMP => 5-(5-Phospho-D-ribosylaminoformimino)-1-(5-phosphoribosyl)-imidazole-4-carboxamide. Phosphoribosyl-AMP + H2O <=> 5-(5-Phospho-D-ribosylaminoformimino)-1-(5-phosphoribosyl)-imidazole-4-carboxamide (R04037, EC 3.5.4.19). Catalysed by phosphoribosyl-AMP cyclohydrolase: hisI (QRX50_45595).
(4) 5-(5-Phospho-D-ribosylaminoformimino)-1-(5-phosphoribosyl)-imidazole-4-carboxamide <=> N-(5'-Phospho-D-1'-ribulosylformimino)-5-amino-1-(5''-phospho-D-ribosyl)-4-imidazolecarboxamide (R04640, EC 5.3.1.16). Catalysed by phosphoribosyl isomerase A: priA (QRX50_45630).
(5) N-(5'-Phospho-D-1'-ribulosylformimino)-5-amino-1-(5''-phospho-D-ribosyl)-4-imidazolecarboxamide => D-erythro-1-(Imidazol-4-yl)glycerol 3-phosphate. N-(5'-Phospho-D-1'-ribulosylformimino)-5-amino-1-(5''-phospho-D-ribosyl)-4-imidazolecarboxamide + L-Glutamine <=> D-erythro-1-(Imidazol-4-yl)glycerol 3-phosphate + 1-(5'-Phosphoribosyl)-5-amino-4-imidazolecarboxamide + L-Glutamate (R04558, EC 4.3.2.10). Catalysed by imidazole glycerol-phosphate synthase subunit HisF: hisF (QRX50_45600); imidazole glycerol-phosphate synthase subunit HisH: hisH (QRX50_45635).
(6) D-erythro-1-(Imidazol-4-yl)glycerol 3-phosphate => 3-(Imidazol-4-yl)-2-oxopropyl phosphate. D-erythro-1-(Imidazol-4-yl)glycerol 3-phosphate <=> 3-(Imidazol-4-yl)-2-oxopropyl phosphate + H2O (R03457, EC 4.2.1.19). Catalysed by imidazoleglycerol-phosphate dehydratase: hisB (QRX50_45710).
(7) 3-(Imidazol-4-yl)-2-oxopropyl phosphate => L-Histidinol phosphate. L-Histidinol phosphate + 2-Oxoglutarate <=> 3-(Imidazol-4-yl)-2-oxopropyl phosphate + L-Glutamate (R03243, EC 2.6.1.9). Catalysed by histidinol-phosphate aminotransferase: hisC (QRX50_06505), cobC (QRX50_20405), QRX50_45715.
(8) L-Histidinol phosphate => L-Histidinol. L-Histidinol phosphate + H2O <=> L-Histidinol + Orthophosphate (R03013, EC 3.1.3.15). Catalysed by histidinol-phosphatase (PHP family): QRX50_08040; histidinol-phosphatase: hisN (QRX50_02670).
(9) L-Histidinol => L-Histidinal. L-Histidinol + NAD+ <=> L-Histidinal + NADH + H+ (R03012, EC 1.1.1.23). Catalysed by histidinol dehydrogenase: hisD (QRX50_45720).
(10) L-Histidinal => L-Histidine. L-Histidinal + H2O + NAD+ <=> L-Histidine + NADH + H+ (R01163, EC 1.1.1.23). Catalysed by histidinol dehydrogenase: hisD.

Reaction sequence 4:
(1) Glycerone phosphate <=> D-Glyceraldehyde 3-phosphate. D-Glyceraldehyde 3-phosphate <=> Glycerone phosphate (R01015, EC 5.3.1.1). Catalysed by triosephosphate isomerase (TIM): tpiA (QRX50_42990).
(2) D-Glyceraldehyde 3-phosphate <=> 3-Phospho-D-glyceroyl phosphate. D-Glyceraldehyde 3-phosphate + Orthophosphate + NAD+ <=> 3-Phospho-D-glyceroyl phosphate + NADH + H+ (R01061, EC 1.2.1.12). Catalysed by glyceraldehyde 3-phosphate dehydrogenase (phosphorylating): gap (QRX50_43000).
(3) 3-Phospho-D-glyceroyl phosphate <=> 3-Phospho-D-glycerate. ATP + 3-Phospho-D-glycerate <=> ADP + 3-Phospho-D-glyceroyl phosphate (R01512, EC 2.7.2.3). Catalysed by phosphoglycerate kinase: QRX50_42995.
(4) 3-Phospho-D-glycerate <=> 2-Phospho-D-glycerate. 2-Phospho-D-glycerate <=> 3-Phospho-D-glycerate (R01518, EC 5.4.2.11). Catalysed by 2,3-bisphosphoglycerate-dependent phosphoglycerate mutase: QRX50_05170, QRX50_37815, QRX50_49150.
(5) 2-Phospho-D-glycerate <=> Phosphoenolpyruvate. 2-Phospho-D-glycerate <=> Phosphoenolpyruvate + H2O (R00658, EC 4.2.1.11). Catalysed by enolase 1/2/3: eno (QRX50_14210), eno (QRX50_41105).
(6) Phosphoenolpyruvate => Pyruvate. ATP + Pyruvate <=> ADP + Phosphoenolpyruvate (R00200, EC 2.7.1.40). Catalysed by pyruvate kinase: pyk (QRX50_44750).

Reaction sequence 5:
(1) L-Aspartate => 4-Phospho-L-aspartate. Reaction R00480 (QRX50_10830), as in step 1 of reaction sequence 2.
(2) 4-Phospho-L-aspartate => L-Aspartate 4-semialdehyde. Reaction R02291 (QRX50_10835), as in step 2 of reaction sequence 2.
(3) L-Aspartate 4-semialdehyde => L-Homoserine. L-Homoserine + NAD+ <=> L-Aspartate 4-semialdehyde + NADH + H+ (R01773, EC 1.1.1.3). Catalysed by homoserine dehydrogenase: QRX50_16535. Alternatively: L-Homoserine + NADP+ <=> L-Aspartate 4-semialdehyde + NADPH + H+ (R01775, EC 1.1.1.3). Catalysed by homoserine dehydrogenase: QRX50_16535.
(4) L-Homoserine => O-Phospho-L-homoserine. ATP + L-Homoserine <=> ADP + O-Phospho-L-homoserine (R01771, EC 2.7.1.39). Catalysed by homoserine kinase: thrB (QRX50_16545).
(5) O-Phospho-L-homoserine => L-Threonine. O-Phospho-L-homoserine + H2O <=> L-Threonine + Orthophosphate (R01466, EC 4.2.3.1). Catalysed by threonine synthase: thrC (QRX50_16540), thrC (QRX50_22760), QRX50_33370, QRX50_40095.

Reaction sequence 6:
(1) L-Glutamate => N-Acetyl-L-glutamate. Acetyl-CoA + L-Glutamate <=> CoA + N-Acetyl-L-glutamate (R00259, EC 2.3.1.1). Catalysed by amino-acid N-acetyltransferase: QRX50_25340; glutamate N-acetyltransferase / amino-acid N-acetyltransferase: argJ (QRX50_27520); N-acetylglutamate synthase: QRX50_02410.
(2) N-Acetyl-L-glutamate => N-Acetyl-L-glutamate 5-phosphate. ATP + N-Acetyl-L-glutamate <=> ADP + N-Acetyl-L-glutamate 5-phosphate (R02649, EC 2.7.2.8). Catalysed by acetylglutamate kinase: argB (QRX50_27525).
(3) N-Acetyl-L-glutamate 5-phosphate => N-Acetyl-L-glutamate 5-semialdehyde. N-Acetyl-L-glutamate 5-semialdehyde + Orthophosphate + NADP+ <=> N-Acetyl-L-glutamate 5-phosphate + NADPH + H+ (R03443, EC 1.2.1.38). Catalysed by N-acetyl-gamma-glutamyl-phosphate reductase: argC (QRX50_27515).
(4) N-Acetyl-L-glutamate 5-semialdehyde => N-Acetylornithine. N-Acetylornithine + 2-Oxoglutarate <=> N-Acetyl-L-glutamate 5-semialdehyde + L-Glutamate (R02283, EC 2.6.1.11). Catalysed by acetylornithine/N-succinyldiaminopimelate aminotransferase: QRX50_27530.
(5) N-Acetylornithine => L-Ornithine. N-Acetylornithine + L-Glutamate <=> L-Ornithine + N-Acetyl-L-glutamate (R02282, EC 2.3.1.35). Catalysed by glutamate N-acetyltransferase / amino-acid N-acetyltransferase: argJ.

Reaction sequence 7:
(1) D-Fructose 6-phosphate + D-Glyceraldehyde 3-phosphate <=> D-Erythrose 4-phosphate + D-Xylulose 5-phosphate (R01067, EC 2.2.1.1). Catalysed by transketolase: tkt (QRX50_19530), QRX50_24460, tkt (QRX50_42945), QRX50_45660.
(2) D-Erythrose 4-phosphate + D-Fructose 6-phosphate <=> Sedoheptulose 7-phosphate + D-Glyceraldehyde 3-phosphate. Sedoheptulose 7-phosphate + D-Glyceraldehyde 3-phosphate <=> D-Erythrose 4-phosphate + D-Fructose 6-phosphate (R08575, EC 2.2.1.2). Catalysed by transaldolase: tal (QRX50_19525), tal (QRX50_24320), tal (QRX50_42950).
(3) Sedoheptulose 7-phosphate + D-Glyceraldehyde 3-phosphate <=> D-Ribose 5-phosphate + D-Xylulose 5-phosphate (R01641, EC 2.2.1.1). Catalysed by transketolase: tkt, QRX50_24460, QRX50_45660.
(4) D-Xylulose 5-phosphate <=> D-Ribulose 5-phosphate. D-Ribulose 5-phosphate <=> D-Xylulose 5-phosphate (R01529, EC 5.1.3.1). Catalysed by ribulose-phosphate 3-epimerase: rpe (QRX50_43105).
(5) D-Ribulose 5-phosphate <=> D-Ribose 5-phosphate. D-Ribose 5-phosphate <=> D-Ribulose 5-phosphate (R01056, EC 5.3.1.6). Catalysed by ribose 5-phosphate isomerase B: QRX50_21685, QRX50_37810, QRX50_49145.

Reaction sequence 8:
(1) 3-Phospho-D-glycerate <=> 3-Phosphonooxypyruvate. 3-Phospho-D-glycerate + NAD+ <=> 3-Phosphonooxypyruvate + NADH + H+ (R01513, EC 1.1.1.95). Catalysed by D-3-phosphoglycerate dehydrogenase / 2-oxoglutarate reductase: serA (QRX50_48015).
(2) 3-Phosphonooxypyruvate <=> O-Phospho-L-serine. O-Phospho-L-serine + 2-Oxoglutarate <=> 3-Phosphonooxypyruvate + L-Glutamate (R04173, EC 2.6.1.52). Catalysed by phosphoserine aminotransferase: serC (QRX50_12665).
(3) O-Phospho-L-serine => L-Serine. O-Phospho-L-serine + H2O <=> L-Serine + Orthophosphate (R00582, EC 3.1.3.3). Catalysed by phosphoserine phosphatase: serB (QRX50_16865).

Reaction sequence 9:
(1) Oxaloacetate + Acetyl-CoA => Citrate. Citrate + CoA <=> Acetyl-CoA + H2O + Oxaloacetate (R00351, EC 2.3.3.1). Catalysed by citrate synthase: QRX50_00270, QRX50_12705, QRX50_12810, QRX50_30425, QRX50_37010, QRX50_40940.
(2) Citrate => Isocitrate. Citrate <=> cis-Aconitate + H2O (R01325, EC 4.2.1.3). Catalysed by aconitate hydratase A / 2-methylisocitrate dehydratase: QRX50_32175. Then: Isocitrate <=> cis-Aconitate + H2O (R01900, EC 4.2.1.3). Catalysed by aconitate hydratase A / 2-methylisocitrate dehydratase: QRX50_32175. Alternatively: Citrate <=> Isocitrate (R01324, EC 4.2.1.3). Catalysed by aconitate hydratase A / 2-methylisocitrate dehydratase: QRX50_32175.
(3) Isocitrate => 2-Oxoglutarate. Isocitrate + NADP+ <=> Oxalosuccinate + NADPH + H+ (R01899, EC 1.1.1.42). Catalysed by isocitrate dehydrogenase: QRX50_03425. Then: Oxalosuccinate <=> 2-Oxoglutarate + CO2 (R00268, EC 1.1.1.42). Catalysed by isocitrate dehydrogenase: QRX50_03425. Alternatively: Isocitrate + NADP+ <=> 2-Oxoglutarate + CO2 + NADPH + H+ (R00267, EC 1.1.1.42). Catalysed by isocitrate dehydrogenase: QRX50_03425.

Reaction sequence 10:
(1) L-Glutamate => L-Glutamyl 5-phosphate. ATP + L-Glutamate <=> ADP + L-Glutamyl 5-phosphate (R00239, EC 2.7.2.11). Catalysed by glutamate 5-kinase: proB (QRX50_22660).
(2) L-Glutamyl 5-phosphate => L-Glutamate 5-semialdehyde. L-Glutamate 5-semialdehyde + Orthophosphate + NADP+ <=> L-Glutamyl 5-phosphate + NADPH + H+ (R03313, EC 1.2.1.41). Catalysed by glutamate-5-semialdehyde dehydrogenase: QRX50_20300.
(3) L-Glutamate 5-semialdehyde => (S)-1-Pyrroline-5-carboxylate. L-Glutamate 5-semialdehyde <=> (S)-1-Pyrroline-5-carboxylate + H2O (R03314). Non-enzymatic.
(4) (S)-1-Pyrroline-5-carboxylate => L-Proline. L-Proline + NADP+ <=> (S)-1-Pyrroline-5-carboxylate + NADPH + H+ (R01251, EC 1.5.1.2). Catalysed by pyrroline-5-carboxylate reductase: proC (QRX50_05115), QRX50_32765, proC (QRX50_39775).

Reaction sequence 11:
(1) Carbamoyl phosphate + L-Ornithine => L-Citrulline. Carbamoyl phosphate + L-Ornithine <=> Orthophosphate + L-Citrulline (R01398, EC 2.1.3.3). Catalysed by ornithine carbamoyltransferase: argF (QRX50_27535).
(2) L-Citrulline + L-Aspartate => N-(L-Arginino)succinate. ATP + L-Citrulline + L-Aspartate <=> AMP + Diphosphate + N-(L-Arginino)succinate (R01954, EC 6.3.4.5). Catalysed by argininosuccinate synthase: argG (QRX50_14545), QRX50_27545.
(3) N-(L-Arginino)succinate => L-Arginine + Fumarate. N-(L-Arginino)succinate <=> Fumarate + L-Arginine (R01086, EC 4.3.2.1). Catalysed by argininosuccinate lyase: argH (QRX50_27550).

Reaction sequence 12 (genes listed for only part of it):
(1) L-Aspartate => 4-Phospho-L-aspartate. Reaction R00480 (QRX50_10830), as in step 1 of reaction sequence 2.
(2) 4-Phospho-L-aspartate => L-Aspartate 4-semialdehyde. Reaction R02291 (QRX50_10835), as in step 2 of reaction sequence 2.
(3) L-Aspartate 4-semialdehyde => L-Homoserine. Reaction R01773 (QRX50_16535), as in step 3 of reaction sequence 5. Alternatively: Reaction R01775 (QRX50_16535), as in step 3 of reaction sequence 5.
(4) L-Homoserine => O-Succinyl-L-homoserine. Succinyl-CoA + L-Homoserine <=> CoA + O-Succinyl-L-homoserine (R01777, EC 2.3.1.46). Catalysed by homoserine O-acetyltransferase/O-succinyltransferase: QRX50_15795, QRX50_34935.
(5) O-Succinyl-L-homoserine => L-Cystathionine. O-Succinyl-L-homoserine + L-Cysteine <=> L-Cystathionine + Succinate (R03260, EC 2.5.1.48). Catalysed by cystathionine gamma-synthase: QRX50_07745, QRX50_14915.
(6) From the product of step 3: L-Homoserine => O-Phospho-L-homoserine. Reaction R01771 (thrB), as in step 4 of reaction sequence 5.
(7) O-Phospho-L-homoserine => L-Cystathionine. Reaction R13363. No gene is listed for this step.
(8) L-Cystathionine => L-Homocysteine. Reaction R01286. No gene is listed for this step.
(9) L-Homocysteine => L-Methionine. 5-Methyltetrahydrofolate + L-Homocysteine <=> Tetrahydrofolate + L-Methionine (R00946, EC 2.1.1.13). Catalysed by 5-methyltetrahydrofolate--homocysteine methyltransferase: metH (QRX50_41795). Alternatively: 5-Methyltetrahydropteroyltri-L-glutamate + L-Homocysteine <=> Tetrahydropteroyltri-L-glutamate + L-Methionine (R04405, EC 2.1.1.14). Catalysed by 5-methyltetrahydropteroyltriglutamate--homocysteine methyltransferase: metE (QRX50_42645).

Reaction sequence 13 (genes listed for only part of it):
(1) Phosphoenolpyruvate + D-Erythrose 4-phosphate => 2-Dehydro-3-deoxy-D-arabino-heptonate 7-phosphate. Phosphoenolpyruvate + D-Erythrose 4-phosphate + H2O <=> 2-Dehydro-3-deoxy-D-arabino-heptonate 7-phosphate + Orthophosphate (R01826, EC 2.5.1.54). Catalysed by 3-deoxy-7-phosphoheptulonate synthase: QRX50_44785, QRX50_45450.
(2) 2-Dehydro-3-deoxy-D-arabino-heptonate 7-phosphate => 3-Dehydroquinate. 2-Dehydro-3-deoxy-D-arabino-heptonate 7-phosphate <=> 3-Dehydroquinate + Orthophosphate (R03083, EC 4.2.3.4). Catalysed by 3-dehydroquinate synthase: aroB (QRX50_43275).
(3) 3-Dehydroquinate => 3-Dehydroshikimate. 3-Dehydroquinate <=> 3-Dehydroshikimate + H2O (R03084, EC 4.2.1.10). Catalysed by 3-dehydroquinate dehydratase II: QRX50_24870, QRX50_28830, QRX50_28930, aroQ (QRX50_43270).
(4) 3-Dehydroshikimate => Shikimate. Reaction R02413. No gene is listed for this step.
(5) Shikimate => Shikimate 3-phosphate. ATP + Shikimate <=> ADP + Shikimate 3-phosphate (R02412, EC 2.7.1.71). Catalysed by shikimate kinase: QRX50_43280.
(6) Shikimate 3-phosphate => 5-O-(1-Carboxyvinyl)-3-phosphoshikimate. Phosphoenolpyruvate + Shikimate 3-phosphate <=> Orthophosphate + 5-O-(1-Carboxyvinyl)-3-phosphoshikimate (R03460, EC 2.5.1.19). Catalysed by 3-phosphoshikimate 1-carboxyvinyltransferase: aroA (QRX50_27670).
(7) 5-O-(1-Carboxyvinyl)-3-phosphoshikimate => Chorismate. 5-O-(1-Carboxyvinyl)-3-phosphoshikimate <=> Chorismate + Orthophosphate (R01714, EC 4.2.3.5). Catalysed by chorismate synthase: aroC (QRX50_43285).

Reaction sequence 14:
(1) Chorismate => Anthranilate. Chorismate + Ammonia <=> Anthranilate + Pyruvate + H2O (R00985, EC 4.1.3.27). Catalysed by anthranilate synthase component I: QRX50_45565. Alternatively: Chorismate + L-Glutamine <=> Anthranilate + Pyruvate + L-Glutamate (R00986, EC 4.1.3.27). Catalysed by anthranilate synthase component I: QRX50_45565.
(2) Anthranilate => N-(5-Phospho-D-ribosyl)anthranilate. N-(5-Phospho-D-ribosyl)anthranilate + Diphosphate <=> Anthranilate + 5-Phospho-alpha-D-ribose 1-diphosphate (R01073, EC 2.4.2.18). Catalysed by anthranilate phosphoribosyltransferase: trpD (QRX50_46000).
(3) N-(5-Phospho-D-ribosyl)anthranilate <=> 1-(2-Carboxyphenylamino)-1-deoxy-D-ribulose 5-phosphate (R03509, EC 5.3.1.24). Catalysed by phosphoribosylanthranilate isomerase: QRX50_14415; phosphoribosyl isomerase A: priA.
(4) 1-(2-Carboxyphenylamino)-1-deoxy-D-ribulose 5-phosphate => Indoleglycerol phosphate. 1-(2-Carboxyphenylamino)-1-deoxy-D-ribulose 5-phosphate <=> Indoleglycerol phosphate + CO2 + H2O (R03508, EC 4.1.1.48). Catalysed by indole-3-glycerol phosphate synthase: trpC (QRX50_14120), trpC (QRX50_45555).
(5) Indoleglycerol phosphate => L-Tryptophan. L-Serine + Indoleglycerol phosphate <=> L-Tryptophan + D-Glyceraldehyde 3-phosphate + H2O (R02722, EC 4.2.1.20). Catalysed by tryptophan synthase alpha chain: trpA (QRX50_45545); tryptophan synthase beta chain: trpB (QRX50_45550); tryptophan synthase beta chain: QRX50_20990.

Reaction sequence 15:
(1) Chorismate <=> Prephenate (R01715, EC 5.4.99.5). Catalysed by chorismate mutase: QRX50_03580, QRX50_04305.
(2) Prephenate => Phenylpyruvate. Prephenate <=> Phenylpyruvate + H2O + CO2 (R01373, EC 4.2.1.51, 4.2.1.91). Catalysed by cyclohexadienyl dehydratase: QRX50_13235; prephenate dehydratase: pheA (QRX50_07130).
(3) Phenylpyruvate => L-Phenylalanine. L-Phenylalanine + 2-Oxoglutarate <=> Phenylpyruvate + L-Glutamate (R00694, EC 2.6.1.9). Catalysed by histidinol-phosphate aminotransferase: hisC, cobC, QRX50_45715.

Reaction sequence 16:
(1) Chorismate => Prephenate. Reaction R01715 (QRX50_03580, QRX50_04305), as in step 1 of reaction sequence 15.
(2) Prephenate => 3-(4-Hydroxyphenyl)pyruvate. Prephenate + NAD+ <=> 3-(4-Hydroxyphenyl)pyruvate + CO2 + NADH + H+ (R01728, EC 1.3.1.12). Catalysed by prephenate dehydrogenase: QRX50_06125.
(3) 3-(4-Hydroxyphenyl)pyruvate => L-Tyrosine. L-Tyrosine + 2-Oxoglutarate <=> 3-(4-Hydroxyphenyl)pyruvate + L-Glutamate (R00734, EC 2.6.1.9). Catalysed by histidinol-phosphate aminotransferase: hisC, cobC, QRX50_45715.

Reaction sequence 17 (genes listed for only part of it):
(1) D-Ribulose 5-phosphate + Formaldehyde <=> D-arabino-Hex-3-ulose 6-phosphate (R05338, EC 4.1.2.43). Catalysed by 3-hexulose-6-phosphate synthase: hxlA (QRX50_06465).
(2) D-arabino-Hex-3-ulose 6-phosphate <=> D-Fructose 6-phosphate. Reaction R05339. No gene is listed for this step.
(3) D-Fructose 6-phosphate <=> D-Fructose 1,6-bisphosphate. ATP + D-Fructose 6-phosphate <=> ADP + D-Fructose 1,6-bisphosphate (R00756, EC 2.7.1.11). Catalysed by ATP-dependent phosphofructokinase / diphosphate-dependent phosphofructokinase: QRX50_44780.
(4) D-Fructose 1,6-bisphosphate <=> D-Glyceraldehyde 3-phosphate. D-Fructose 1,6-bisphosphate <=> Glycerone phosphate + D-Glyceraldehyde 3-phosphate (R01068, EC 4.1.2.13). Catalysed by fructose-bisphosphate aldolase, class II: fbaA (QRX50_09410), QRX50_42870.

Reaction sequence 18 (genes listed for only part of it):
(1) Pyruvate => (R)-2-Methylmalate. Reaction R07399. No gene is listed for this step.
(2) (R)-2-Methylmalate => 2-Methylmaleate. (R)-2-Methylmalate <=> 2-Methylmaleate + H2O (R03896, EC 4.2.1.35). Catalysed by 3-isopropylmalate/(R)-2-methylmalate dehydratase large subunit: QRX50_42065, QRX50_42070, leuC (QRX50_47945); 3-isopropylmalate/(R)-2-methylmalate dehydratase small subunit: QRX50_42060, QRX50_42075, leuD (QRX50_47950).
(3) 2-Methylmaleate => D-erythro-3-Methylmalate. 2-Methylmaleate + H2O <=> D-erythro-3-Methylmalate (R03898, EC 4.2.1.35). Catalysed by 3-isopropylmalate/(R)-2-methylmalate dehydratase large subunit: QRX50_42065, QRX50_42070, leuC; 3-isopropylmalate/(R)-2-methylmalate dehydratase small subunit: QRX50_42060, QRX50_42075, leuD.
(4) D-erythro-3-Methylmalate => 2-Oxobutanoate. 2-Oxobutanoate + CO2 + NADH + H+ <=> D-erythro-3-Methylmalate + NAD+ (R00994, EC 1.1.1.85). Catalysed by 3-isopropylmalate dehydrogenase: QRX50_18385, QRX50_39150, QRX50_40935, QRX50_48005.

Further reactions:
* L-Threonine => 2-Oxobutanoate. L-Threonine <=> 2-Oxobutanoate + Ammonia (R00996, EC 4.3.1.19). Catalysed by threonine dehydratase: QRX50_10650, QRX50_12100, ilvA (QRX50_14925), QRX50_40015, QRX50_40030, ilvA (QRX50_48270).
* L-Methionine => S-Adenosyl-L-methionine. Orthophosphate + Diphosphate + S-Adenosyl-L-methionine <=> ATP + L-Methionine + H2O (R00177, EC 2.5.1.6). Catalysed by S-adenosylmethionine synthetase: metK (QRX50_43175).
* L-Arginine => L-Ornithine + Urea. L-Arginine + H2O <=> L-Ornithine + Urea (R00551, EC 3.5.3.1). Catalysed by arginase: QRX50_47735.
* L-Arogenate => L-Phenylalanine. L-Arogenate <=> L-Phenylalanine + H2O + CO2 (R00691, EC 4.2.1.51, 4.2.1.91). Catalysed by cyclohexadienyl dehydratase: QRX50_13235; prephenate dehydratase: pheA.
* L-Serine + L-Homocysteine => L-Cystathionine. L-Serine + L-Homocysteine <=> L-Cystathionine + H2O (R01290, EC 4.2.1.22). Catalysed by cystathionine beta-synthase: QRX50_14895.
* D-Ribose 5-phosphate => 5-Phospho-alpha-D-ribose 1-diphosphate. ATP + D-Ribose 5-phosphate <=> AMP + 5-Phospho-alpha-D-ribose 1-diphosphate (R01049, EC 2.7.6.1). Catalysed by ribose-phosphate pyrophosphokinase: QRX50_07670, QRX50_13980.
* L-Aspartate 4-semialdehyde => L-2,4-Diaminobutanoate. L-Glutamate + L-Aspartate 4-semialdehyde <=> 2-Oxoglutarate + L-2,4-Diaminobutanoate (R06977, EC 2.6.1.76). Catalysed by diaminobutyrate-2-oxoglutarate transaminase: ectB (QRX50_12025).
* Pyruvate => Oxaloacetate. ATP + Pyruvate + HCO3- <=> ADP + Orthophosphate + Oxaloacetate (R00344, EC 6.4.1.1). Catalysed by pyruvate carboxylase: QRX50_47740.
* 3-Methyl-2-oxobutanoic acid => alpha-Isopropylmalate. alpha-Isopropylmalate + CoA <=> Acetyl-CoA + 3-Methyl-2-oxobutanoic acid + H2O (R01213, EC 2.3.3.13). Catalysed by 2-isopropylmalate synthase: leuA (QRX50_10810), cimA (QRX50_47985).
* alpha-Isopropylmalate => (2R,3S)-3-Isopropylmalate. (2R,3S)-3-Isopropylmalate <=> alpha-Isopropylmalate (R10170, EC 4.2.1.33). Catalysed by 3-isopropylmalate/(R)-2-methylmalate dehydratase large subunit: QRX50_42065, QRX50_42070, leuC; 3-isopropylmalate/(R)-2-methylmalate dehydratase small subunit: QRX50_42060, QRX50_42075, leuD.
* (2R,3S)-3-Isopropylmalate => 4-Methyl-2-oxopentanoate. (2R,3S)-3-Isopropylmalate + NAD+ <=> 4-Methyl-2-oxopentanoate + CO2 + NADH + H+ (R10052, EC 1.1.1.85). Catalysed by 3-isopropylmalate dehydrogenase: QRX50_18385, QRX50_39150, QRX50_40935, QRX50_48005.
* L-Aspartate => L-Asparagine. ATP + L-Aspartate + L-Glutamine + H2O <=> AMP + Diphosphate + L-Asparagine + L-Glutamate (R00578, EC 6.3.5.4). Catalysed by asparagine synthase (glutamine-hydrolysing): asnB (QRX50_04655), asnB (QRX50_17780), asnB (QRX50_39010), asnB (QRX50_46025), asnB (QRX50_47240).
* L-Glutamate => L-Glutamine. ATP + L-Glutamate + Ammonia <=> ADP + Orthophosphate + L-Glutamine (R00253, EC 6.3.1.2). Catalysed by glutamine synthetase: glnA (QRX50_01410), glnA (QRX50_01475), QRX50_18650, glnA (QRX50_37255), QRX50_43505, QRX50_44060, QRX50_45530, QRX50_47630.
* L-Glutamine => L-Glutamate. 2 L-Glutamate + NADP+ <=> L-Glutamine + 2-Oxoglutarate + NADPH + H+ (R00114, EC 1.4.1.13). Catalysed by glutamate synthase (NADPH) large chain: gltB (QRX50_20475), gltB (QRX50_45465); glutamate synthase (NADPH) small chain: QRX50_20470, QRX50_45460.
* L-Threonine <=> Glycine. L-Threonine <=> Glycine + Acetaldehyde (R00751, EC 4.1.2.48). Catalysed by threonine aldolase: QRX50_09625.
* Glycine <=> L-Serine. 5,10-Methylenetetrahydrofolate + Glycine + H2O <=> Tetrahydrofolate + L-Serine (R00945, EC 2.1.2.1). Catalysed by glycine hydroxymethyltransferase: glyA (QRX50_11340), glyA (QRX50_33835), glyA (QRX50_47590).
* L-Serine => Pyruvate. L-Serine <=> Pyruvate + Ammonia (R00220, EC 4.3.1.17, 4.3.1.19). Catalysed by L-serine dehydratase: QRX50_47580; threonine dehydratase: QRX50_10650, QRX50_12100, ilvA, QRX50_40015, QRX50_40030.
* (S)-1-Pyrroline-5-carboxylate => L-Proline. L-Proline + NAD+ <=> (S)-1-Pyrroline-5-carboxylate + NADH + H+ (R01248, EC 1.5.1.2). Catalysed by pyrroline-5-carboxylate reductase: proC, QRX50_32765.
* L-Histidinol => L-Histidine. L-Histidinol + 2 NAD+ + H2O <=> L-Histidine + 2 NADH + 2 H+ (R01158, EC 1.1.1.23). Catalysed by histidinol dehydrogenase: hisD.
* L-Leucine <=> 4-Methyl-2-oxopentanoate. L-Leucine + 2-Oxoglutarate <=> 4-Methyl-2-oxopentanoate + L-Glutamate (R01090, EC 2.6.1.42). Catalysed by branched-chain amino acid aminotransferase: QRX50_46070.

This pathway is Biosynthesis of amino acids - Amycolatopsis carbonis.
KEGG pathway acab01230
Class: Pathway map

Modules complete in this genome:
* Valine/isoleucine biosynthesis, pyruvate => valine / 2-oxobutanoate => isoleucine (M00019)
* Serine biosynthesis, glycerate-3P => serine (M00020)
* Histidine biosynthesis, PRPP => histidine (M00026)
* Ornithine biosynthesis, glutamate => ornithine (M00028)
* Ectoine biosynthesis, aspartate => ectoine (M00033)
* Citrate cycle, first carbon oxidation, oxaloacetate => 2-oxoglutarate (M00010)
* Glycolysis, core module involving three-carbon compounds (M00002)
* PRPP biosynthesis, ribose-5P => PRPP (M00005)
* Pentose phosphate pathway, non-oxidative phase, fructose-6P => ribose-5P (M00007)
* Proline biosynthesis, glutamate => proline (M00015)
* Lysine biosynthesis, succinyl-DAP pathway, aspartate => lysine (M00016)
* Threonine biosynthesis, aspartate => homoserine => threonine (M00018)
* Isoleucine biosynthesis, threonine => 2-oxobutanoate => isoleucine (M00570)
* Leucine biosynthesis, 2-oxoisovalerate => 2-oxoisocaproate (M00432)
* Arginine biosynthesis, ornithine => arginine (M00844)
